Cardiolipin Biosynthesis CL(a-13:0/a-21:0/a-21:0/i-19:0) (SMP0044696, PW045600)

Organism: Homo sapiens
Category: Disease

Summary
Cardiolipin (CL) is an important component of the inner mitochondrial membrane where it constitutes about 20% of the total lipid composition. It is essential for the optimal function of numerous enzymes that are involved in mitochondrial energy metabolism. (Wikipedia) Cardiolipin biosynthesis occurs mainly in the mitochondria, but there also exists an alternative synthesis route for CDP-diacylglycerol that takes place in the endoplasmic reticulum. This second route may supplement this pathway. All membrane-localized enzymes are coloured dark green in the image. First, dihydroxyacetone phosphate (or glycerone phosphate) from glycolysis is used by the cytosolic enzyme glycerol-3-phosphate dehydrogenase [NAD(+)] to synthesize sn-glycerol 3-phosphate. Second, the mitochondrial outer membrane enzyme glycerol-3-phosphate acyltransferase esterifies an acyl-group to the sn-1 position of sn-glycerol 3-phosphate to form 1-acyl-sn-glycerol 3-phosphate (lysophosphatidic acid or LPA). Third, the enzyme 1-acyl-sn-glycerol-3-phosphate acyltransferase converts LPA into phosphatidic acid (PA or 1,2-diacyl-sn-glycerol 3-phosphate) by esterifying an acyl-group to the sn-2 position of the glycerol backbone. PA is then transferred to the inner mitochondrial membrane to continue cardiolipin synthesis. Fourth, magnesium-dependent phosphatidate cytidylyltransferase catalyzes the conversion of PA into CDP-diacylglycerol. Fifth, CDP-diacylglycerol--glycerol-3-phosphate 3-phosphatidyltransferase synthesizes phosphatidylglycerophosphate (PGP). Sixth, phosphatidylglycerophosphatase and protein-tyrosine phosphatase dephosphorylates PGP to form phosphatidylglycerol (PG). Last, cardiolipin synthase catalyzes the synthesis of cardiolipin by transferring a phosphatidyl group from a second CDP-diacylglycerol to PG. It requires a divalent metal cation cofactor. Newly synthesized cardiolipins undergo remodeling, a process carried out by the enzyme tafazzin. A mutated tafazzin gene disrupts this post-synthetic remodeling and causes Barth syndrome (BTHS), an X-linked human disease (PMID: 16973164). BTHS patients seem to lack acyl specificity and consequently, many potential cardiolipin species can exist (PMID: 16226238).

Proteins
Phosphatidate cytidylyltransferase 2 (CDS2, O95674); Cardiolipin synthase (CRLS1, Q9UJA2); CDP-diacylglycerol--glycerol-3-phosphate 3-phosphatidyltransferase, mitochondrial (PGS1, Q32NB8); Glycerol-3-phosphate acyltransferase 1, mitochondrial (GPAM, Q9HCL2); Glycerol-3-phosphate dehydrogenase [NAD(+)], cytoplasmic (GPD1, P21695); Phosphatidylglycerophosphatase and protein-tyrosine phosphatase 1 (PTPMT1, Q8WUK0); 1-acyl-sn-glycerol-3-phosphate acyltransferase epsilon (AGPAT5, Q9NUQ2)

Metabolites
Anteisoheneicosanoyl-CoA; Anteisotridecanoyl-CoA; CDP-DG(a-13:0/a-21:0); CDP-DG(a-21:0/i-19:0); CL(a-13:0/a-21:0/a-21:0/i-19:0); Coenzyme A; Cytidine monophosphate; Cytidine triphosphate; Dihydroxyacetone phosphate; Glycerol 3-phosphate; Hydrogen Ion; LPA(a-13:0/0:0); NAD; NADH; PA(a-13:0/a-21:0); PG(a-13:0/a-21:0); PGP(a-13:0/a-21:0); Phosphate; Pyrophosphate; Water

Reactions and transport
1. NADH + Dihydroxyacetone phosphate + Hydrogen Ion => NAD + Glycerol 3-phosphate; enzyme: Glycerol-3-phosphate dehydrogenase [NAD(+)], cytoplasmic (GPD1)
2. Anteisotridecanoyl-CoA + Glycerol 3-phosphate => Coenzyme A + LPA(a-13:0/0:0); enzyme: Glycerol-3-phosphate acyltransferase 1, mitochondrial (GPAM)
3. Anteisoheneicosanoyl-CoA + LPA(a-13:0/0:0) => Coenzyme A + PA(a-13:0/a-21:0); enzyme: 1-acyl-sn-glycerol-3-phosphate acyltransferase epsilon (AGPAT5)
4. Cytidine triphosphate + PA(a-13:0/a-21:0) => CDP-DG(a-13:0/a-21:0) + Pyrophosphate; enzyme: Phosphatidate cytidylyltransferase 2 (CDS2); EC 2.7.7.41
5. CDP-DG(a-13:0/a-21:0) + Glycerol 3-phosphate => Cytidine monophosphate + PGP(a-13:0/a-21:0); enzyme: CDP-diacylglycerol--glycerol-3-phosphate 3-phosphatidyltransferase, mitochondrial (PGS1); EC 2.7.8.5
6. PGP(a-13:0/a-21:0) + Water => PG(a-13:0/a-21:0) + Phosphate; enzyme: Phosphatidylglycerophosphatase and protein-tyrosine phosphatase 1 (PTPMT1)
7. CDP-DG(a-21:0/i-19:0) + PG(a-13:0/a-21:0) => Cytidine monophosphate + CL(a-13:0/a-21:0/a-21:0/i-19:0); enzyme: Cardiolipin synthase (CRLS1)

Linked pathways
Glycolysis via Dihydroxyacetone phosphate

References
PMID 16678169, PMID 21173190, PMID 22409430, PMID 18238778, PMID 16460752, PMID 24549054, PMID 7772607, PMID 14702039, PMID 17974005